Path2Models BMID000000142310: Benzoxazinoid biosynthesis
Organism: Roseburia intestinalis XB6B4
1 reaction and 1 gene.
The model assigns no subsystems; reactions are grouped by the KEGG pathway of their KEGG reaction, so a group may be only a fragment of its pathway. Arrows are two-way because the pipeline did not curate directions.

reaction | equation | compartment | EC | gene rule | PMID
MNXR5141_i: (1S,2R)-1-C-(indol-3-yl)glycerol 3-phosphate D-glyceraldehyde-3-phosphate-lyase | indole + D-glyceraldehyde 3-phosphate <-> (1S,2R)-1-C-(indol-3-yl)glycerol 3-phosphate(2-) | intracellular | 4.1.2.8, 4.2.1.20 | RO1_10740 | -